MetaCyc:pentose phosphate pathway (oxidative branch) I in Arabidopsis thaliana
Subsystem of Model Exported from COBRA Toolbox (emilpaulitz/PCM), a genome-scale metabolic model of Arabidopsis thaliana. It holds 4 reactions and 9 genes.

1. D-glucose-6-phosphate:NADP+ 1-oxidoreductase (R00835), EC 1.1.1.49
   NADP+ + D-Glucose 6-phosphate => NADPH + 3 H+, proton + Glucono-delta-lactone-6-phosphate  (chloroplast)
   Genes: LOC11424460 or LOC11440318 or LOC25481550 or lcl_NC_053048.1_prot_XP_003621754.2_670 or lcl_NC_053049.1_prot_XP_039684317.1_1974 or lcl_NC_053049.1_prot_XP_039684899.1_568
   Rhea 15841, 15842; KEGG R00835; MetaNetX MNXR192434

2. 6-Phosphogluconolactonase (6PGL_h), EC 3.1.1.31
   H2O, water + Glucono-delta-lactone-6-phosphate => H+, proton + 6-Phospho-D-gluconate  (chloroplast)
   Genes: LOC11437926 or LOC25482355
   Rhea 12556, 12557; KEGG R02035; MetaNetX MNXR188641

3. 6PG dehydrogenase (6PGDHNAD_h), EC 1.1.1.44
   NAD+ + 6-Phospho-D-gluconate <=> NADH + CO2, carbon dioxide + Ribulose 5-phosphate  (chloroplast)
   Genes: lcl_NC_053049.1_prot_XP_013447150.1_4798
   Rhea 10116, 10117; KEGG R01528; MetaNetX MNXR100389

4. 6PG dehydrogenase (6PGDHNADP_h), EC 1.1.1.44
   NADP+ + 6-Phospho-D-gluconate <=> NADPH + CO2, carbon dioxide + Ribulose 5-phosphate  (chloroplast)
   Genes: lcl_NC_053049.1_prot_XP_013447150.1_4798
   Rhea 10116, 10117; KEGG R01528; MetaNetX MNXR100389